A KEGG organism pathway
Organism: Mycobacterium branderi (Prokaryotes > Bacteria > Actinomycetota > Mycobacterium)
Projected from a reference pathway through KEGG orthologs, so not all of it need apply to this organism.

Reaction sequence 1:
1. Nitrate => Nitrite. Nitrite + Acceptor + H2O <=> Nitrate + Reduced acceptor (R00798, EC 1.7.99.-). Catalysed by nitrate reductase / nitrite oxidoreductase, alpha subunit: MBRA_01130, narG (MBRA_28480); nitrate reductase / nitrite oxidoreductase, beta subunit: MBRA_01140, narH (MBRA_28490); nitrate reductase gamma subunit: MBRA_01160, narI (MBRA_28510), MBRA_55220. Alternatively: Nitrate + Hydroquinone <=> Nitrite + Quinone + H2O (R09497, EC 1.7.5.1). Catalysed by nitrate reductase / nitrite oxidoreductase, alpha subunit: MBRA_01130, narG; nitrate reductase / nitrite oxidoreductase, beta subunit: MBRA_01140, narH; nitrate reductase gamma subunit: MBRA_01160, narI, MBRA_55220.
2. Nitrite => Ammonia. Ammonia + 3 NAD+ + 2 H2O <=> Nitrite + 3 NADH + 3 H+ (R00787, EC 1.7.1.15). Catalysed by nitrite reductase (NADH) large subunit: nirB (MBRA_12170); nitrite reductase (NADH) small subunit: nirD (MBRA_12160).

Further reactions:
  Nitric oxide => Nitrous oxide. 2 Nitric oxide + 2 Ferrocytochrome c + 2 H+ <=> Nitrous oxide + 2 Ferricytochrome c + H2O (R00294, EC 1.7.2.5). Catalysed by nitric oxide reductase subunit B: MBRA_29090.

The pathway described above: Nitrogen cycle - Mycobacterium branderi
KEGG pathway mbrd01310
Class: Pathway map

This map is essentially the same as map00910 Nitrogen metabolism, but an emphasis here is how chemical compounds are transformed as a biogeochemical cycle and how different microorganisms are involved in specific transformation processes represented by KEGG module M numbers. They include: nitrogen fixation of converting atmospheric nitrogen to ammonia by diazotrophs, such as Rhizobium and Klebsiella, nitrification or oxidation of ammonia to nitrite and nitrate by denitrifying bacteria, such as Nitrosospira, denitrification or reduction of nitrate ultimately to molecular nitrogen by denitrifying bacteria, such as Pseudomonas, dissimilatory nitrate reduction from nitrate to ammonia by many bacteria including Enterobacteria, and annamox or anaerobic ammonium oxidation for conversion of nitrite and ammonium ion directly to molecular nitrogen by certain Planctomycetota. In the nitrogen cycle, eukaryotes are involved only in the energy-consuming assimilatory nitrate reduction. More details of organism groups responsible for each transformation step can be viewed from Taxonomy mapping.

Modules complete in this genome:
  Dissimilatory nitrate reduction, nitrate => ammonia (M00530)
